A KEGG organism pathway
Organism: Mycobacterium tuberculosis RGTB423 (Prokaryotes > Bacteria > Actinomycetota > Mycobacterium)
Derived from the reference map by orthology, which does not show that the pathway is active here.
Only part of this genome's gene assignments is listed here. (part 3 of 3)

## Further reactions
  ADP <=> ATP. ATP + NDP <=> ADP + Nucleoside triphosphate (R00331, EC 2.7.4.6). Catalysed by nucleoside-diphosphate kinase: ndk (MRGA423_15240).
  L-Ornithine <=> L-Glutamate 5-semialdehyde. L-Ornithine + 2-Oxoglutarate <=> L-Glutamate 5-semialdehyde + L-Glutamate (R00667, EC 2.6.1.13). Catalysed by ornithine--oxo-acid transaminase: MRGA423_14440.
  L-Glutamate 5-semialdehyde <=> L-Glutamyl 5-phosphate. L-Glutamate 5-semialdehyde + Orthophosphate + NADP+ <=> L-Glutamyl 5-phosphate + NADPH + H+ (R03313, EC 1.2.1.41). Catalysed by glutamate-5-semialdehyde dehydrogenase: proA (MRGA423_15125).
  S-Adenosylmethioninamine + Putrescine <=> Spermidine. S-Adenosylmethioninamine + Putrescine <=> 5'-Methylthioadenosine + Spermidine (R01920, EC 2.5.1.16). Catalysed by spermidine synthase: MRGA423_16265.
  sn-Glycerol 3-phosphate <=> Glycerone phosphate. sn-Glycerol 3-phosphate + NAD+ <=> Glycerone phosphate + NADH + H+ (R00842, EC 1.1.1.94). Catalysed by glycerol-3-phosphate dehydrogenase (NAD(P)+): MRGA423_03530.
  sn-Glycerol 3-phosphate <=> Glycerone phosphate. sn-Glycerol 3-phosphate + NADP+ <=> Glycerone phosphate + NADPH + H+ (R00844, EC 1.1.1.94). Catalysed by glycerol-3-phosphate dehydrogenase (NAD(P)+): MRGA423_03530.
  sn-Glycerol 3-phosphate <=> Glycerone phosphate. sn-Glycerol 3-phosphate + FAD <=> Glycerone phosphate + FADH2 (R00848, EC 1.1.5.3). Catalysed by glycerol-3-phosphate dehydrogenase: MRGA423_14000, MRGA423_20725.
  sn-Glycerol 3-phosphate <=> 1-Acyl-sn-glycerol 3-phosphate. sn-Glycerol 3-phosphate + Acyl-CoA <=> 1-Acyl-sn-glycerol 3-phosphate + CoA (R00851, EC 2.3.1.15). Catalysed by glycerol-3-phosphate O-acyltransferase: MRGA423_09700, MRGA423_15485.
  2-Polyprenyl-6-methoxy-1,4-benzoquinone <=> 2-Polyprenyl-3-methyl-6-methoxy-1,4-benzoquinone. 2-Polyprenyl-6-methoxy-1,4-benzoquinone + S-Adenosyl-L-methionine <=> 2-Polyprenyl-3-methyl-6-methoxy-1,4-benzoquinone + S-Adenosyl-L-homocysteine (R08774). Catalysed by demethylmenaquinone methyltransferase / 2-methoxy-6-polyprenyl-1,4-benzoquinol methylase: ubiE.
  D-Fructose 6-phosphate <=> D-Fructose 1,6-bisphosphate. ATP + D-Fructose 6-phosphate <=> ADP + D-Fructose 1,6-bisphosphate (R00756, EC 2.7.1.11). Catalysed by 6-phosphofructokinase 2: MRGA423_12615.
  D-Fructose 1,6-bisphosphate <=> Glycerone phosphate + D-Glyceraldehyde 3-phosphate (R01068, EC 4.1.2.13). Catalysed by fructose-bisphosphate aldolase, class II: MRGA423_02275.
  D-Glyceraldehyde 3-phosphate <=> Glycerone phosphate (R01015, EC 5.3.1.1). Catalysed by triosephosphate isomerase (TIM): tpiA (MRGA423_08995).
  D-Glyceraldehyde 3-phosphate <=> 3-Phospho-D-glyceroyl phosphate. D-Glyceraldehyde 3-phosphate + Orthophosphate + NAD+ <=> 3-Phospho-D-glyceroyl phosphate + NADH + H+ (R01061, EC 1.2.1.12). Catalysed by glyceraldehyde 3-phosphate dehydrogenase (phosphorylating): MRGA423_08985.
  D-Glyceraldehyde 3-phosphate + D-Fructose 6-phosphate <=> D-Erythrose 4-phosphate + D-Xylulose 5-phosphate. D-Fructose 6-phosphate + D-Glyceraldehyde 3-phosphate <=> D-Erythrose 4-phosphate + D-Xylulose 5-phosphate (R01067, EC 2.2.1.1). Catalysed by transketolase: MRGA423_09075.
  D-Glyceraldehyde 3-phosphate + Sedoheptulose 7-phosphate <=> D-Xylulose 5-phosphate + D-Ribose 5-phosphate. Sedoheptulose 7-phosphate + D-Glyceraldehyde 3-phosphate <=> D-Ribose 5-phosphate + D-Xylulose 5-phosphate (R01641, EC 2.2.1.1). Catalysed by transketolase: MRGA423_09075.
  D-Ribose 5-phosphate <=> 5-Phospho-alpha-D-ribose 1-diphosphate. ATP + D-Ribose 5-phosphate <=> AMP + 5-Phospho-alpha-D-ribose 1-diphosphate (R01049, EC 2.7.6.1). Catalysed by ribose-phosphate pyrophosphokinase: MRGA423_06330.
  D-Ribose 5-phosphate <=> D-Ribulose 5-phosphate (R01056, EC 5.3.1.6). Catalysed by ribose 5-phosphate isomerase B: MRGA423_15375.
  D-Glyceraldehyde 3-phosphate + Sedoheptulose 7-phosphate <=> D-Erythrose 4-phosphate + D-Fructose 6-phosphate. Sedoheptulose 7-phosphate + D-Glyceraldehyde 3-phosphate <=> D-Erythrose 4-phosphate + D-Fructose 6-phosphate (R08575, EC 2.2.1.2). Catalysed by transaldolase: MRGA423_09060.
  D-Fructose 6-phosphate <=> D-Fructose 1,6-bisphosphate. D-Fructose 1,6-bisphosphate + H2O <=> D-Fructose 6-phosphate + Orthophosphate (R00762, EC 3.1.3.11). Catalysed by fructose-1,6-bisphosphatase II: glpX (MRGA423_06880); fructose-bisphosphatase: MRGA423_20145.
  Glutaryl-CoA <=> Crotonoyl-CoA. Glutaryl-CoA + Electron-transferring flavoprotein <=> Crotonoyl-CoA + Reduced electron-transferring flavoprotein + CO2 (R02488, EC 1.3.8.6). Catalysed by glutaryl-CoA dehydrogenase: MRGA423_02515.
  Cephalosporin C <=> (7R)-7-(5-Carboxy-5-oxopentanoyl)aminocephalosporinate. Cephalosporin C + H2O + Oxygen <=> (7R)-7-(5-Carboxy-5-oxopentanoyl)aminocephalosporinate + Ammonia + Hydrogen peroxide (R07400, EC 1.4.3.3). Catalysed by D-amino-acid oxidase: MRGA423_11870.
  Propanoyl-CoA <=> (S)-Methylmalonyl-CoA. ATP + Propanoyl-CoA + HCO3- <=> ADP + Orthophosphate + (S)-Methylmalonyl-CoA (R01859, EC 6.4.1.3). Catalysed by acetyl-CoA/propionyl-CoA/long-chain acyl-CoA carboxylase, biotin carboxylase, biotin carboxyl carrier protein: MRGA423_20595; acetyl-CoA/propionyl-CoA carboxylase carboxyl transferase subunit: MRGA423_13990; propionyl-CoA/long-chain acyl-CoA carboxylase carboxyl transferase subunit: MRGA423_20570; acyl-CoA carboxylase epsilon subunit: MRGA423_20575.
  Prephenate <=> 3-(4-Hydroxyphenyl)pyruvate. Prephenate + NAD+ <=> 3-(4-Hydroxyphenyl)pyruvate + CO2 + NADH + H+ (R01728, EC 1.3.1.12). Catalysed by prephenate dehydrogenase: MRGA423_23660.
  Isocitrate <=> Oxalosuccinate. Isocitrate + NADP+ <=> Oxalosuccinate + NADPH + H+ (R01899, EC 1.1.1.42). Catalysed by isocitrate dehydrogenase: MRGA423_00425.
  Oxalosuccinate <=> 2-Oxoglutarate. Oxalosuccinate <=> 2-Oxoglutarate + CO2 (R00268, EC 1.1.1.42). Catalysed by isocitrate dehydrogenase: MRGA423_00425.
  (S)-Malate <=> Oxaloacetate. (S)-Malate + Quinone <=> Oxaloacetate + Hydroquinone (R00361, EC 1.1.5.4). Catalysed by malate dehydrogenase (quinone): MRGA423_17665.
  (S)-Malate <=> Fumarate. (S)-Malate <=> Fumarate + H2O (R01082, EC 4.2.1.2). Catalysed by fumarate hydratase, class II: fumC (MRGA423_06875).
  D-Glucose 1-phosphate <=> alpha-D-Glucose 6-phosphate (R00959, EC 5.4.2.2). Catalysed by phosphoglucomutase: MRGA423_19110.
  alpha-D-Glucose 6-phosphate <=> beta-D-Glucose 6-phosphate (R02739, EC 5.3.1.9). Catalysed by glucose-6-phosphate isomerase: pgi (MRGA423_05925).
  beta-D-Glucose 6-phosphate <=> D-Glucono-1,5-lactone 6-phosphate. beta-D-Glucose 6-phosphate + NADP+ <=> D-Glucono-1,5-lactone 6-phosphate + NADPH + H+ (R02736, EC 1.1.1.363, 1.1.1.49). Catalysed by glucose-6-phosphate 1-dehydrogenase: MRGA423_09055.
  D-Glucono-1,5-lactone 6-phosphate <=> 6-Phospho-D-gluconate. D-Glucono-1,5-lactone 6-phosphate + H2O <=> 6-Phospho-D-gluconate (R02035, EC 3.1.1.31). Catalysed by 6-phosphogluconolactonase: MRGA423_09045.
  6-Phospho-D-gluconate <=> D-Ribulose 5-phosphate. 6-Phospho-D-gluconate + NADP+ <=> D-Ribulose 5-phosphate + CO2 + NADPH + H+ (R01528, EC 1.1.1.44). Catalysed by 6-phosphogluconate dehydrogenase: MRGA423_07010, MRGA423_11530.
  6-Phospho-D-gluconate <=> D-Ribulose 5-phosphate. 6-Phospho-D-gluconate + NAD+ <=> D-Ribulose 5-phosphate + CO2 + NADH + H+ (R10221, EC 1.1.1.343). Catalysed by 6-phosphogluconate dehydrogenase: MRGA423_07010, MRGA423_11530.
  beta-D-Glucose 6-phosphate <=> D-Glucono-1,5-lactone 6-phosphate. beta-D-Glucose 6-phosphate + NAD+ <=> D-Glucono-1,5-lactone 6-phosphate + NADH + H+ (R10907, EC 1.1.1.363). Catalysed by glucose-6-phosphate 1-dehydrogenase: MRGA423_09055.
  alpha-D-Glucose 6-phosphate <=> beta-D-Fructose 6-phosphate (R02740, EC 5.3.1.9). Catalysed by glucose-6-phosphate isomerase: pgi.
  alpha-D-Glucose 6-phosphate <=> D-Fructose 6-phosphate (R13199, EC 5.3.1.9). Catalysed by glucose-6-phosphate isomerase: pgi.
  D-Glucose 1-phosphate <=> D-Glucose 6-phosphate (R08639, EC 5.4.2.2). Catalysed by phosphoglucomutase: MRGA423_19110.
  D-Glucose 6-phosphate <=> D-Glucose. ATP + D-Glucose <=> ADP + D-Glucose 6-phosphate (R00299, EC 2.7.1.2). Catalysed by glucokinase: MRGA423_04050.
  D-Glucose 6-phosphate <=> D-Fructose 6-phosphate (R00771, EC 5.3.1.9). Catalysed by glucose-6-phosphate isomerase: pgi.
  D-Glucose 6-phosphate <=> 1D-myo-Inositol 3-phosphate (R07324, EC 5.5.1.4). Catalysed by myo-inositol-1-phosphate synthase: MRGA423_00280.
  1D-myo-Inositol 3-phosphate <=> myo-Inositol. 1D-myo-Inositol 3-phosphate + H2O <=> myo-Inositol + Orthophosphate (R01187, EC 3.1.3.25). Catalysed by myo-inositol-1(or 4)-monophosphatase: MRGA423_10000, MRGA423_16790.
  Starch <=> D-Glucose 1-phosphate. Starch + Orthophosphate <=> Amylose + D-Glucose 1-phosphate (R02111, EC 2.4.1.1). Catalysed by glycogen phosphorylase: MRGA423_08330.
  alpha,alpha-Trehalose <=> D-Glucose. alpha,alpha-Trehalose + H2O <=> 2 D-Glucose (R00010, EC 3.2.1.28). Catalysed by alpha,alpha-trehalase: MRGA423_14980.
  L-Homoserine <=> O-Succinyl-L-homoserine. Succinyl-CoA + L-Homoserine <=> CoA + O-Succinyl-L-homoserine (R01777, EC 2.3.1.46). Catalysed by homoserine O-acetyltransferase/O-succinyltransferase: metX (MRGA423_20980).
  Succinate <=> Succinyl-CoA. ATP + Succinate + CoA <=> ADP + Orthophosphate + Succinyl-CoA (R00405, EC 6.2.1.5). Catalysed by succinyl-CoA synthetase alpha subunit: MRGA423_05965; succinyl-CoA synthetase beta subunit: sucC (MRGA423_05960).
  Succinate <=> Fumarate. Quinone + Succinate <=> Hydroquinone + Fumarate (R02164, EC 1.3.5.1). Catalysed by succinate dehydrogenase flavoprotein subunit: sdhA (MRGA423_01595), sdhA (MRGA423_20855); succinate dehydrogenase iron-sulfur subunit: MRGA423_01590; succinate dehydrogenase cytochrome b subunit: MRGA423_20845; succinate dehydrogenase membrane anchor subunit: MRGA423_20850; succinate dehydrogenase flavoprotein subunit: MRGA423_09710; succinate dehydrogenase iron-sulfur subunit: MRGA423_09715; succinate dehydrogenase subunit C: MRGA423_09720; succinate dehydrogenase subunit D: MRGA423_09725.
  L-Threonine <=> 2-Oxobutanoate. L-Threonine <=> 2-Oxobutanoate + Ammonia (R00996, EC 4.3.1.19). Catalysed by threonine dehydratase: MRGA423_09750.
  Penicillin <=> Penicilloic acid. Penicillin + H2O <=> Penicilloic acid (R06363, EC 3.5.2.6). Catalysed by beta-lactamase class A: MRGA423_12880.
  Fe-coproporphyrin III <=> Coproporphyrin III. Fe-coproporphyrin III + 2 H+ <=> Coproporphyrin III + Fe2+ (R11329, EC 4.99.1.9). Catalysed by protoporphyrin/coproporphyrin ferrochelatase: hemH.
  Aminofructose 6-phosphate <=> Iminoerythrose 4-phosphate. Aminofructose 6-phosphate + D-Ribose 5-phosphate <=> Iminoerythrose 4-phosphate + Sedoheptulose 7-phosphate (R06590, EC 2.2.1.1). Catalysed by transketolase: MRGA423_09075.
  AMP <=> ADP. ATP + AMP <=> 2 ADP (R00127, EC 2.7.4.3). Catalysed by adenylate kinase: adk (MRGA423_04555).
  IMP <=> 1-(5'-Phosphoribosyl)-5-formamido-4-imidazolecarboxamide. IMP + H2O <=> 1-(5'-Phosphoribosyl)-5-formamido-4-imidazolecarboxamide (R01127, EC 3.5.4.10). Catalysed by phosphoribosylaminoimidazolecarboxamide formyltransferase / IMP cyclohydrolase: purH (MRGA423_05995).
  IMP <=> Xanthosine 5'-phosphate. IMP + NAD+ + H2O <=> Xanthosine 5'-phosphate + NADH + H+ (R01130, EC 1.1.1.205). Catalysed by IMP dehydrogenase: MRGA423_21480, MRGA423_21485.
  Xanthosine <=> Xanthine. Xanthosine + H2O <=> Xanthine + D-Ribose (R02143, EC 3.2.2.1). Catalysed by purine nucleosidase: MRGA423_21380.
  Xanthosine <=> Xanthine. Xanthosine + Orthophosphate <=> Xanthine + alpha-D-Ribose 1-phosphate (R02297, EC 2.4.2.1). Catalysed by purine-nucleoside phosphorylase: MRGA423_20765.
  L-Asparagine <=> L-Aspartate. L-Asparagine + H2O <=> L-Aspartate + Ammonia (R00485, EC 3.5.1.1). Catalysed by L-asparaginase: MRGA423_09645.
  Sulfate <=> Adenylyl sulfate. ATP + Sulfate <=> Diphosphate + Adenylyl sulfate (R00529, EC 2.7.7.4). Catalysed by bifunctional enzyme CysN/CysC: MRGA423_08035; sulfate adenylyltransferase subunit 2: MRGA423_08030.
  Ethanol <=> Acetaldehyde. Ethanol + NAD+ <=> Acetaldehyde + NADH + H+ (R00754, EC 1.1.1.1). Catalysed by alcohol dehydrogenase: MRGA423_09590; alcohol dehydrogenase, propanol-preferring: MRGA423_11625.
  L-Leucine <=> 4-Methyl-2-oxopentanoate. L-Leucine + 2-Oxoglutarate <=> 4-Methyl-2-oxopentanoate + L-Glutamate (R01090, EC 2.6.1.42). Catalysed by branched-chain amino acid aminotransferase: MRGA423_13745.
  Butanoyl-CoA <=> Crotonoyl-CoA. Butanoyl-CoA + FAD <=> FADH2 + Crotonoyl-CoA (R01175, EC 1.3.8.7). Catalysed by acyl-CoA dehydrogenase: MRGA423_00855, MRGA423_01480, MRGA423_06095.
  beta-D-Glucose <=> beta-D-Glucose 6-phosphate. ATP + beta-D-Glucose <=> ADP + beta-D-Glucose 6-phosphate (R01600, EC 2.7.1.2). Catalysed by glucokinase: MRGA423_04050.
  Apo-[acyl-carrier protein] <=> Acyl-carrier protein. CoA + Apo-[acyl-carrier protein] <=> Adenosine 3',5'-bisphosphate + Acyl-carrier protein (R01625, EC 2.7.8.7). Catalysed by holo-[acyl-carrier protein] synthase: acpS (MRGA423_15785); enterobactin synthetase component D / holo-[acyl-carrier protein] synthase: MRGA423_17330.
  alpha-D-Glucose <=> alpha-D-Glucose 6-phosphate. ATP + alpha-D-Glucose <=> ADP + alpha-D-Glucose 6-phosphate (R01786, EC 2.7.1.2). Catalysed by glucokinase: MRGA423_04050.
  (S)-3-Hydroxybutanoyl-CoA <=> Acetoacetyl-CoA. (S)-3-Hydroxybutanoyl-CoA + NAD+ <=> Acetoacetyl-CoA + NADH + H+ (R01975, EC 1.1.1.35). Catalysed by 3-hydroxyacyl-CoA dehydrogenase / enoyl-CoA hydratase / 3-hydroxybutyryl-CoA epimerase: MRGA423_05390.
  N-Acetylornithine <=> N-Acetyl-L-glutamate 5-semialdehyde. N-Acetylornithine + 2-Oxoglutarate <=> N-Acetyl-L-glutamate 5-semialdehyde + L-Glutamate (R02283, EC 2.6.1.11). Catalysed by acetylornithine/N-succinyldiaminopimelate aminotransferase: argD (MRGA423_10345).
  Prunasin <=> Mandelonitrile. Prunasin + H2O <=> Mandelonitrile + D-Glucose (R02558, EC 3.2.1.21). Catalysed by beta-glucosidase: MRGA423_01195.
  Long-chain acyl-CoA <=> Long-chain alcohol. Long-chain acyl-CoA + 2 NADPH + 2 H+ <=> Long-chain alcohol + 2 NADP+ + CoA (R10104, EC 1.2.1.84). Catalysed by alcohol-forming fatty acyl-CoA reductase: MRGA423_21365.
  Long-chain alcohol <=> Wax ester. Long-chain acyl-CoA + Long-chain alcohol <=> CoA + Wax ester (R13459, EC 2.3.1.75). Catalysed by wax synthase / diacylglycerol O-acyltransferase: MRGA423_05615, MRGA423_11045, MRGA423_15500, MRGA423_19235, MRGA423_19240, MRGA423_21925, MRGA423_23555, MRGA423_23585.
  Prunasin <=> Amygdalin. Prunasin + D-Glucose <=> Amygdalin + H2O (R02985, EC 3.2.1.21). Catalysed by beta-glucosidase: MRGA423_01195.
  (S)-3-Hydroxybutanoyl-CoA <=> Crotonoyl-CoA. (S)-3-Hydroxybutanoyl-CoA <=> Crotonoyl-CoA + H2O (R03026, EC 4.2.1.17). Catalysed by enoyl-CoA hydratase: MRGA423_09230, MRGA423_15515; 3-hydroxyacyl-CoA dehydrogenase / enoyl-CoA hydratase / 3-hydroxybutyryl-CoA epimerase: MRGA423_05390.
  (S)-2-Methylbutanoyl-CoA <=> 2-Methylbut-2-enoyl-CoA. (S)-2-Methylbutanoyl-CoA + Acceptor <=> 2-Methylbut-2-enoyl-CoA + Reduced acceptor (R03172, EC 1.3.8.7). Catalysed by acyl-CoA dehydrogenase: MRGA423_00855, MRGA423_01480, MRGA423_06095.
  Links (S)-2-Methylbutanoyl-CoA and CoA. (S)-2-Methylbutanoyl-CoA + Enzyme N6-(dihydrolipoyl)lysine <=> CoA + [Dihydrolipoyllysine-residue (2-methylpropanoyl)transferase] S-(2-methylbutanoyl)dihydrolipoyllysine (R03174, EC 2.3.1.168). Catalysed by 2-oxoisovalerate dehydrogenase E2 component (dihydrolipoyl transacylase): MRGA423_15610.
  5'-Phosphoribosyl-N-formylglycinamide <=> 2-(Formamido)-N1-(5'-phosphoribosyl)acetamidine. ATP + 5'-Phosphoribosyl-N-formylglycinamide + L-Glutamine + H2O <=> ADP + Orthophosphate + 2-(Formamido)-N1-(5'-phosphoribosyl)acetamidine + L-Glutamate (R04463, EC 6.3.5.3). Catalysed by phosphoribosylformylglycinamidine synthase subunit PurS: MRGA423_04945; phosphoribosylformylglycinamidine synthase subunit PurQ / glutaminase: MRGA423_04950; phosphoribosylformylglycinamidine synthase subunit PurL: MRGA423_05035.
  Aminoimidazole ribotide <=> 5-Carboxyamino-1-(5-phospho-D-ribosyl)imidazole. ATP + Aminoimidazole ribotide + HCO3- <=> ADP + Orthophosphate + 5-Carboxyamino-1-(5-phospho-D-ribosyl)imidazole (R07404, EC 6.3.4.18). Catalysed by 5-(carboxyamino)imidazole ribonucleotide synthase: MRGA423_20545.
  5-Carboxyamino-1-(5-phospho-D-ribosyl)imidazole <=> 1-(5-Phospho-D-ribosyl)-5-amino-4-imidazolecarboxylate (R07405, EC 5.4.99.18). Catalysed by 5-(carboxyamino)imidazole ribonucleotide mutase: MRGA423_20535, MRGA423_20540.
  1-(5-Phospho-D-ribosyl)-5-amino-4-imidazolecarboxylate <=> 1-(5'-Phosphoribosyl)-5-amino-4-(N-succinocarboxamide)-imidazole. ATP + 1-(5-Phospho-D-ribosyl)-5-amino-4-imidazolecarboxylate + L-Aspartate <=> ADP + Orthophosphate + 1-(5'-Phosphoribosyl)-5-amino-4-(N-succinocarboxamide)-imidazole (R04591, EC 6.3.2.6). Catalysed by phosphoribosylaminoimidazole-succinocarboxamide synthase: MRGA423_04880.
  1-(5'-Phosphoribosyl)-5-amino-4-(N-succinocarboxamide)-imidazole <=> 1-(5'-Phosphoribosyl)-5-amino-4-imidazolecarboxamide. 1-(5'-Phosphoribosyl)-5-amino-4-(N-succinocarboxamide)-imidazole <=> Fumarate + 1-(5'-Phosphoribosyl)-5-amino-4-imidazolecarboxamide (R04559, EC 4.3.2.2). Catalysed by adenylosuccinate lyase: MRGA423_04855.
  1-(5'-Phosphoribosyl)-5-amino-4-imidazolecarboxamide <=> 1-(5'-Phosphoribosyl)-5-formamido-4-imidazolecarboxamide. 10-Formyltetrahydrofolate + 1-(5'-Phosphoribosyl)-5-amino-4-imidazolecarboxamide <=> Tetrahydrofolate + 1-(5'-Phosphoribosyl)-5-formamido-4-imidazolecarboxamide (R04560, EC 2.1.2.3). Catalysed by phosphoribosylaminoimidazolecarboxamide formyltransferase / IMP cyclohydrolase: purH.
  (2S,3S)-3-Hydroxy-2-methylbutanoyl-CoA <=> 2-Methylacetoacetyl-CoA. (2S,3S)-3-Hydroxy-2-methylbutanoyl-CoA + NAD+ <=> 2-Methylacetoacetyl-CoA + NADH + H+ (R04203, EC 1.1.1.35). Catalysed by 3-hydroxyacyl-CoA dehydrogenase / enoyl-CoA hydratase / 3-hydroxybutyryl-CoA epimerase: MRGA423_05390.
  (2S,3S)-3-Hydroxy-2-methylbutanoyl-CoA <=> 2-Methylbut-2-enoyl-CoA. (2S,3S)-3-Hydroxy-2-methylbutanoyl-CoA <=> 2-Methylbut-2-enoyl-CoA + H2O (R04204, EC 4.2.1.17). Catalysed by enoyl-CoA hydratase: MRGA423_09230, MRGA423_15515; 3-hydroxyacyl-CoA dehydrogenase / enoyl-CoA hydratase / 3-hydroxybutyryl-CoA epimerase: MRGA423_05390.
  2-Octaprenyl-6-methoxy-1,4-benzoquinone <=> 2-Octaprenyl-3-methyl-6-methoxy-1,4-benzoquinone. 2-Octaprenyl-6-methoxy-1,4-benzoquinone + S-Adenosyl-L-methionine <=> 2-Octaprenyl-3-methyl-6-methoxy-1,4-benzoquinone + S-Adenosyl-L-homocysteine (R04990). Catalysed by demethylmenaquinone methyltransferase / 2-methoxy-6-polyprenyl-1,4-benzoquinol methylase: ubiE.
  1,7-Dimethylxanthine <=> 5-Acetylamino-6-formylamino-3-methyluracil (R07940, EC 2.3.1.5). Catalysed by arylamine N-acetyltransferase: MRGA423_22535.
  Very-long-chain acyl-CoA <=> Very-long-chain alpha-carboxyacyl-CoA. ATP + Very-long-chain acyl-CoA + HCO3- <=> ADP + Orthophosphate + Very-long-chain alpha-carboxyacyl-CoA (R13256, EC 6.4.1.-). Catalysed by acetyl-CoA/propionyl-CoA/long-chain acyl-CoA carboxylase, biotin carboxylase, biotin carboxyl carrier protein: MRGA423_20595; propionyl-CoA/long-chain acyl-CoA carboxylase carboxyl transferase subunit: MRGA423_20570; acyl-CoA carboxylase epsilon subunit: MRGA423_20575.
  Bilirubin <=> Biliverdin. Bilirubin + Oxidised coenzyme F420-(gamma-Glu)n <=> Biliverdin + Reduced coenzyme F420-(gamma-Glu)n (R12481, EC 1.3.98.-). Catalysed by F420H(2)-dependent biliverdin reductase: MRGA423_12910.
  Links Long-chain (3R)-3-hydroxyacyl-[acyl-carrier protein] and Long-chain trans-2-enoyl-[acyl-carrier protein]. Long-chain (3R)-3-hydroxyacyl-[acyl-carrier protein] <=> Long-chain trans-2-enoyl-[acyl-carrier protein] + H2O (R13260, EC 4.2.1.-). Catalysed by meromycolic acid (3R)-3-hydroxyacyl-[acyl-carrier protein] dehydratase HadA: MRGA423_03965; meromycolic acid (3R)-3-hydroxyacyl-[acyl-carrier protein] dehydratase HadB: MRGA423_03970.
  Links Very-long-chain (3R)-3-hydroxyacyl-[acyl-carrier protein] and Very-long-chain 3-oxoacyl-[acyl-carrier protein]. Very-long-chain (3R)-3-hydroxyacyl-[acyl-carrier protein] + NADP+ <=> Very-long-chain 3-oxoacyl-[acyl-carrier protein] + NADPH + H+ (R13263, EC 1.1.1.-). Catalysed by meromycolic acid 3-oxoacyl-[acyl-carrier protein] reductase: MRGA423_09310.
  Links Very-long-chain (3R)-3-hydroxyacyl-[acyl-carrier protein] and Very-long-chain trans-2-enoyl-[acyl-carrier protein]. Very-long-chain (3R)-3-hydroxyacyl-[acyl-carrier protein] <=> Very-long-chain trans-2-enoyl-[acyl-carrier protein] + H2O (R13264, EC 4.2.1.-). Catalysed by meromycolic acid (3R)-3-hydroxyacyl-[acyl-carrier protein] dehydratase HadA: MRGA423_03965; meromycolic acid (3R)-3-hydroxyacyl-[acyl-carrier protein] dehydratase HadB: MRGA423_03970.
  Links Very-long-chain acyl-[acyl-carrier protein] and Very-long-chain trans-2-enoyl-[acyl-carrier protein]. Very-long-chain acyl-[acyl-carrier protein] + NAD+ <=> Very-long-chain trans-2-enoyl-[acyl-carrier protein] + NADH + H+ (R13265, EC 1.3.1.118). Catalysed by meromycolic acid enoyl-[acyl-carrier protein] reductase: MRGA423_09315.
  Trehalose mycolic-beta-ketoester <=> Trehalose monomycolate. Trehalose monomycolate + NADP+ <=> Trehalose mycolic-beta-ketoester + NADPH + H+ (R13276). Catalysed by mycolic acid reductase: MRGA423_15715.
  Trehalose monomycolate <=> Trehalose dimycolate + alpha,alpha-Trehalose. 2 Trehalose monomycolate <=> alpha,alpha-Trehalose + Trehalose dimycolate (R13277, EC 2.3.1.122). Catalysed by diacylglycerol O-acyltransferase / trehalose O-mycolyltransferase / mycolyltransferase Ag85: MRGA423_00845, MRGA423_11765, MRGA423_24000.
  Trehalose dimycolate <=> Mycolic acid. Trehalose dimycolate + H2O <=> Mycolic acid + Trehalose monomycolate (R13279). Catalysed by trehalose dimycolate hydrolase: MRGA423_21760.
  UDP-glucose <=> D-Glucose 1-phosphate. UTP + D-Glucose 1-phosphate <=> Diphosphate + UDP-glucose (R00289, EC 2.7.7.9). Catalysed by UTP--glucose-1-phosphate uridylyltransferase: MRGA423_06195.
  UDP-glucose <=> Amylose. UDP-glucose + Amylose <=> UDP + Amylose (R00292, EC 2.4.1.11). Catalysed by glycogen synthase: MRGA423_18860.
  UDP-glucose <=> alpha,alpha'-Trehalose 6-phosphate. UDP-glucose + alpha-D-Glucose 6-phosphate <=> UDP + alpha,alpha'-Trehalose 6-phosphate (R02737, EC 2.4.1.15). Catalysed by trehalose 6-phosphate synthase: MRGA423_21975.
  alpha,alpha'-Trehalose 6-phosphate <=> alpha,alpha-Trehalose. alpha,alpha'-Trehalose 6-phosphate + H2O <=> alpha,alpha-Trehalose + Orthophosphate (R02778, EC 3.1.3.12). Catalysed by trehalose 6-phosphate phosphatase: MRGA423_21250.
  (S)-3-Methyl-2-oxopentanoic acid + Enzyme N6-(lipoyl)lysine <=> [Dihydrolipoyllysine-residue (2-methylpropanoyl)transferase] S-(2-methylbutanoyl)dihydrolipoyllysine + CO2 (R04225, EC 1.2.4.4). Catalysed by 2-oxoisovalerate dehydrogenase E1 component subunit alpha: MRGA423_15620; 2-oxoisovalerate dehydrogenase E1 component subunit beta: MRGA423_15615.
  Prephytoene diphosphate <=> all-trans-Phytoene + Diphosphate (R07270, EC 2.5.1.32). Catalysed by 15-cis-phytoene synthase: MRGA423_21410.
  Long-chain acyl-[acyl-carrier protein] + NAD+ <=> Long-chain trans-2-enoyl-[acyl-carrier protein] + NADH + H+ (R13261, EC 1.3.1.118). Catalysed by meromycolic acid enoyl-[acyl-carrier protein] reductase: MRGA423_09315.

## Other genes on the map
  MRGA423_07040: pyruvate phosphate dikinase [K01006; EC 2.7.9.1]
  MRGA423_03345: 3-oxoacyl-(acyl carrier protein) synthase III [K11608; EC 2.3.1.301]

This pathway is Biosynthesis of secondary metabolites - Mycobacterium tuberculosis RGTB423.
KEGG pathway mti01110

## Modules complete in this genome
  Valine/isoleucine biosynthesis, pyruvate => valine / 2-oxobutanoate => isoleucine (M00019)
  Cysteine biosynthesis, serine => cysteine (M00021)
  C10-C20 isoprenoid biosynthesis, bacteria (M00364)
  C10-C20 isoprenoid biosynthesis, archaea (M00365)
  Pantothenate biosynthesis, valine/L-aspartate => pantothenate (M00119)
  Leucine biosynthesis, 2-oxoisovalerate => 2-oxoisocaproate (M00432)
  dTDP-L-Rha biosynthesis, Glc-1P => dTDP-L-Rha (M00793)
  Ergothioneine biosynthesis, bacteria, histidine => ergothioneine (M01062)
